Ketogluconate Metabolism (SMP0464710)

Organism: Fusobacterium nucleatum subsp. animalis 4_8
Category: Metabolite Pathway / Metabolic
Propagated by homology from SMP0002017

Summary:
The ketogluconate metabolism starts with the degradation of 2,5-didehydro-D-gluconate either through a NADPH dependent 2,5-diketo-D-gluconate reductase resulting in the release of a NADP and 5-dehydro-D-gluconate or through a NADPH dependent 2,5-diketo-D-gluconate reductase protein complex resulting in the release of a NADP and a 2-keto-L-gulonate. The 2-keto-L-gulonate interacts with a NADPH 2-keto-L-gulonate reductase resulting in a NADP and a L-idonate. The L-idonate interacts with a NADP L-idonate 5-dehydrogenase resulting in the release of hydrogen ion, a NADPH and a 5-dehydro-D-gluconate. The 5-dehydro-D-gluconate interacts with a NADPH driven 5-keto-D-gluconate 5-reductase resulting in the release of a NADP and a D-gluconate. The other way to produce D-gluconate is by having 2,5-Didehydro-D-gluconate interacting with a NADPH and hydrogen ion resulting in the release of a NADP and a 2-keto-D-gluconate which then interact with NADPH a 2-keto-D-gluconate reductase resulting in a NADP and a D-gluconate The D-gluconate is phosphorylated by an ATP driven D-gluconate kinase resulting in a ADP, a hydrogen ion and a D-gluconate 6-phosphate. This compound can either join the Entner-Doudoroff pathway or be metabolized by a NADP dependent 6-phosphogluconate dehydrogenase resulting in a NADPH, a carbon dioxide and a D-ribulose 5-phosphate. The Entner-doudoroff pathway is dehydrated by a phosphogluconate dehydratase resulting in a water molecule and a 2-dehydro-3-deoxy-D-gluconate 6-phosphate. This compound then interacts with a 2-keto-3-deoxygluconate 6-phosphate aldolase resulting in a D-glyceraldehyde 3-phosphate and a pyruvic acid. The d-glyceraldehyde 3-phosphate is incorporated into a glycolysis while the pyruvic acid is decarboxylated into acetyl CoA